Pathway: Degradation of aromatic compounds - Rhodococcus pyridinivorans SB3094
KEGG pathway rpy01220
Organism: Rhodococcus pyridinivorans SB3094 (Prokaryotes > Bacteria > Actinomycetota > Rhodococcus)
Projected from a reference pathway through KEGG orthologs, so not all of it need apply to this organism.
Class: Pathway map

Microorganisms are known to be capable of degrading diverse chemical substances including man-made chemicals in the environment that are mostly aromatic compounds. This diagram illustrates combination patterns of reaction modules for biodegradation of aromatic compounds, consisting of three main types of ring dihydroxylation modules, followed by meta- or ortho-cleavage modules, together with an optional preprocessing module for converting methyl group to carboxyl group on the aromatic ring.

## Benzoate degradation, benzoate => catechol / methylbenzoate => methylcatechol (module M00551, complete in this genome)
1) Benzoate => (1R,6S)-1,6-Dihydroxycyclohexa-2,4-diene-1-carboxylate. Benzoate + NADH + H+ + Oxygen <=> (1R,6S)-1,6-Dihydroxycyclohexa-2,4-diene-1-carboxylate + NAD+ (R05621, EC 1.14.12.10). Catalysed by benzoate/toluate 1,2-dioxygenase subunit alpha: Y013_13585; benzoate/toluate 1,2-dioxygenase subunit beta: Y013_13590; benzoate/toluate 1,2-dioxygenase reductase component: Y013_13595.
2) (1R,6S)-1,6-Dihydroxycyclohexa-2,4-diene-1-carboxylate => Catechol. (1R,6S)-1,6-Dihydroxycyclohexa-2,4-diene-1-carboxylate + NAD+ <=> Catechol + NADH + CO2 + H+ (R00813, EC 1.3.1.25). Catalysed by dihydroxycyclohexadiene carboxylate dehydrogenase: benD (Y013_13600).
3) New starting compound: Toluate => cis-1,2-Dihydroxy-4-methylcyclohexa-3,5-diene-1-carboxylate. Toluate + Oxygen + NADH + H+ <=> cis-1,2-Dihydroxy-4-methylcyclohexa-3,5-diene-1-carboxylate + NAD+ (R05290, EC 1.14.12.-). Catalysed by benzoate/toluate 1,2-dioxygenase subunit alpha: Y013_13585; benzoate/toluate 1,2-dioxygenase subunit beta: Y013_13590; benzoate/toluate 1,2-dioxygenase reductase component: Y013_13595.
4) cis-1,2-Dihydroxy-4-methylcyclohexa-3,5-diene-1-carboxylate => 4-Methylcatechol. cis-1,2-Dihydroxy-4-methylcyclohexa-3,5-diene-1-carboxylate + NAD+ <=> 4-Methylcatechol + CO2 + NADH + H+ (R05292, EC 1.3.1.67). Catalysed by dihydroxycyclohexadiene carboxylate dehydrogenase: benD.
5) New starting compound: o-Toluate => 1,2-Dihydroxy-6-methylcyclohexa-3,5-dienecarboxylate. o-Toluate + Oxygen + NADH + H+ <=> 1,2-Dihydroxy-6-methylcyclohexa-3,5-dienecarboxylate + NAD+ (R05428, EC 1.14.12.-). Catalysed by benzoate/toluate 1,2-dioxygenase subunit alpha: Y013_13585; benzoate/toluate 1,2-dioxygenase subunit beta: Y013_13590; benzoate/toluate 1,2-dioxygenase reductase component: Y013_13595.
6) 1,2-Dihydroxy-6-methylcyclohexa-3,5-dienecarboxylate => 2,3-Dihydroxytoluene. 1,2-Dihydroxy-6-methylcyclohexa-3,5-dienecarboxylate + NAD+ <=> 2,3-Dihydroxytoluene + NADH + CO2 + H+ (R05314, EC 1.3.1.68). Catalysed by dihydroxycyclohexadiene carboxylate dehydrogenase: benD.
7) New starting compound: m-Methylbenzoate => 1,6-Dihydroxy-5-methylcyclohexa-2,4-dienecarboxylate. m-Methylbenzoate + NADH + Oxygen + H+ <=> 1,6-Dihydroxy-5-methylcyclohexa-2,4-dienecarboxylate + NAD+ (R05665, EC 1.14.12.-). Catalysed by benzoate/toluate 1,2-dioxygenase subunit alpha: Y013_13585; benzoate/toluate 1,2-dioxygenase subunit beta: Y013_13590; benzoate/toluate 1,2-dioxygenase reductase component: Y013_13595.
8) 1,6-Dihydroxy-5-methylcyclohexa-2,4-dienecarboxylate => 2,3-Dihydroxytoluene. 1,6-Dihydroxy-5-methylcyclohexa-2,4-dienecarboxylate + NAD+ <=> 2,3-Dihydroxytoluene + CO2 + NADH + H+ (R05309, EC 1.3.1.-). Catalysed by dihydroxycyclohexadiene carboxylate dehydrogenase: benD.

## Catechol ortho-cleavage, catechol => 3-oxoadipate (module M00568, complete in this genome)
1) Catechol => cis,cis-Muconate. Catechol + Oxygen <=> cis,cis-Muconate (R00817, EC 1.13.11.1). Catalysed by catechol 1,2-dioxygenase: Y013_13540.
2) cis,cis-Muconate <=> (S)-5-Oxo-2,5-dihydrofuran-2-acetate (R06989, EC 5.5.1.1). Catalysed by muconate cycloisomerase: Y013_13535.
3) (S)-5-Oxo-2,5-dihydrofuran-2-acetate <=> 2-Oxo-2,3-dihydrofuran-5-acetate (R06990, EC 5.3.3.4). Catalysed by muconolactone D-isomerase: Y013_13530.
4) 2-Oxo-2,3-dihydrofuran-5-acetate => 3-Oxoadipate. 2-Oxo-2,3-dihydrofuran-5-acetate + H2O <=> 3-Oxoadipate (R02991, EC 3.1.1.24). Catalysed by 3-oxoadipate enol-lactonase: Y013_21970; 3-oxoadipate enol-lactonase / 4-carboxymuconolactone decarboxylase: Y013_13395.

## Catechol meta-cleavage, catechol => acetyl-CoA / 4-methylcatechol => propanoyl-CoA (module M00569, partly present)
1) Catechol => 2-Hydroxymuconate semialdehyde. Reaction R00816. No gene is listed for this step.
2) 2-Hydroxymuconate semialdehyde => 2-Hydroxymuconate. 2-Hydroxymuconate semialdehyde + NAD+ + H2O <=> 2-Hydroxymuconate + NADH + H+ (R02762, EC 1.2.1.85). Catalysed by aminomuconate-semialdehyde/2-hydroxymuconate-6-semialdehyde dehydrogenase: Y013_12510.
3) 2-Hydroxymuconate <=> gamma-Oxalocrotonate (R03966, EC 5.3.2.6). Catalysed by 4-oxalocrotonate tautomerase: Y013_05355.
4) gamma-Oxalocrotonate => 2-Hydroxy-2,4-pentadienoate. gamma-Oxalocrotonate <=> 2-Hydroxy-2,4-pentadienoate + CO2 (R02602, EC 4.1.1.77). Catalysed by 2-oxo-3-hexenedioate decarboxylase: Y013_12560.
5) 2-Hydroxy-2,4-pentadienoate => 4-Hydroxy-2-oxopentanoate. 2-Hydroxy-2,4-pentadienoate + H2O <=> 4-Hydroxy-2-oxopentanoate (R02601, EC 4.2.1.80). Catalysed by 2-keto-4-pentenoate hydratase: Y013_12565, Y013_15615.
6) 4-Hydroxy-2-oxopentanoate => Pyruvate + Acetaldehyde. Acetaldehyde + Pyruvate <=> 4-Hydroxy-2-oxopentanoate (R00750, EC 4.1.3.39). Catalysed by 4-hydroxy 2-oxovalerate aldolase: Y013_12505, Y013_15605.
7) Acetaldehyde => Acetyl-CoA. Acetaldehyde + CoA + NAD+ <=> Acetyl-CoA + NADH + H+ (R00228, EC 1.2.1.10). Catalysed by acetaldehyde dehydrogenase: Y013_12500, Y013_15610.
8) New starting compound: 4-Methylcatechol => 2-Hydroxy-5-methyl-cis,cis-muconic semialdehyde. Reaction R05295. No gene is listed for this step.
9) 2-Hydroxy-5-methyl-cis,cis-muconic semialdehyde => 2-Hydroxy-5-methyl-cis,cis-muconate. 2-Hydroxy-5-methyl-cis,cis-muconic semialdehyde + NAD+ + H2O <=> 2-Hydroxy-5-methyl-cis,cis-muconate + NADH + H+ (R05353, EC 1.2.1.85). Catalysed by aminomuconate-semialdehyde/2-hydroxymuconate-6-semialdehyde dehydrogenase: Y013_12510.
10) 2-Hydroxy-5-methyl-cis,cis-muconate <=> 2-Oxo-5-methyl-cis-muconate (R05389, EC 5.3.2.6). Catalysed by 4-oxalocrotonate tautomerase: Y013_05355.
11) 2-Oxo-5-methyl-cis-muconate => 2-Hydroxy-cis-hex-2,4-dienoate. 2-Oxo-5-methyl-cis-muconate <=> 2-Hydroxy-cis-hex-2,4-dienoate + CO2 (R05374, EC 4.1.1.77). Catalysed by 2-oxo-3-hexenedioate decarboxylase: Y013_12560.
12) 2-Hydroxy-cis-hex-2,4-dienoate => 4-Hydroxy-2-oxohexanoic acid. Reaction R05864. No gene is listed for this step.
13) 4-Hydroxy-2-oxohexanoic acid => Pyruvate + Propanal. Reaction R05298. No gene is listed for this step.
14) Propanal => Propanoyl-CoA. Reaction R09097. No gene is listed for this step.

## Trans-cinnamate degradation, trans-cinnamate => acetyl-CoA (module M00545, partly present)
1) trans-Cinnamate => cis-3-(3-Carboxyethenyl)-3,5-cyclohexadiene-1,2-diol. trans-Cinnamate + Oxygen + NADH + H+ <=> cis-3-(3-Carboxyethenyl)-3,5-cyclohexadiene-1,2-diol + NAD+ (R06783, EC 1.14.12.19). Catalysed by 3-phenylpropionate/trans-cinnamate dioxygenase ferredoxin reductase component: Y013_00525, Y013_18115; 3-phenylpropionate/trans-cinnamate dioxygenase ferredoxin component: Y013_18105.
2) cis-3-(3-Carboxyethenyl)-3,5-cyclohexadiene-1,2-diol => trans-2,3-Dihydroxycinnamate. Reaction R06785. No gene is listed for this step.
3) From the substrate of step 1: trans-Cinnamate => trans-3-Hydroxycinnamate. Reaction R06781. No gene is listed for this step.
4) trans-3-Hydroxycinnamate => trans-2,3-Dihydroxycinnamate. Reaction R06787. No gene is listed for this step.
5) trans-2,3-Dihydroxycinnamate => 2-Hydroxy-6-ketononatrienedioate. trans-2,3-Dihydroxycinnamate + Oxygen <=> 2-Hydroxy-6-ketononatrienedioate (R06788, EC 1.13.11.16). Catalysed by 2,3-dihydroxyphenylpropionate 1,2-dioxygenase: mhpB (Y013_12695), Y013_22370.
6) 2-Hydroxy-6-ketononatrienedioate => 2-Hydroxy-2,4-pentadienoate. 2-Hydroxy-6-ketononatrienedioate + H2O <=> 2-Hydroxy-2,4-pentadienoate + Fumarate (R06789, EC 3.7.1.14). Catalysed by 2-hydroxy-6-oxonona-2,4-dienedioate hydrolase: Y013_12690, Y013_22375.
7) 2-Hydroxy-2,4-pentadienoate => 4-Hydroxy-2-oxopentanoate. Reaction R02601 (Y013_12565, Y013_15615), as in step 5 of module M00569.
8) 4-Hydroxy-2-oxopentanoate => Acetaldehyde. Reaction R00750 (Y013_12505, Y013_15605), as in step 6 of module M00569.
9) Acetaldehyde => Acetyl-CoA. Reaction R00228 (Y013_12500, Y013_15610), as in step 7 of module M00569.

## Further reactions
  p-Tolualdehyde => Toluate. p-Tolualdehyde + NADP+ + H2O <=> Toluate + NADPH + H+ (R05289, EC 1.2.1.28). Catalysed by benzaldehyde dehydrogenase (NAD): Y013_22045.
  2-Methylbenzaldehyde => o-Toluate. 2-Methylbenzaldehyde + NADP+ + H2O <=> o-Toluate + NADPH + H+ (R05663, EC 1.2.1.28). Catalysed by benzaldehyde dehydrogenase (NAD): Y013_22045.
  3-Methylbenzaldehyde => m-Methylbenzoate. 3-Methylbenzaldehyde + NADP+ + H2O <=> m-Methylbenzoate + NADPH + H+ (R05664, EC 1.2.1.28). Catalysed by benzaldehyde dehydrogenase (NAD): Y013_22045.
  Benzaldehyde => Benzoate. Benzaldehyde + NAD+ + H2O <=> Benzoate + NADH + H+ (R01419, EC 1.2.1.28). Catalysed by benzaldehyde dehydrogenase (NAD): Y013_22045.
  Succinate + 2-Hydroxy-2,4-pentadienoate => 2-Hydroxy-6-oxonona-2,4-diene-1,9-dioate. 2-Hydroxy-2,4-pentadienoate + Succinate <=> 2-Hydroxy-6-oxonona-2,4-diene-1,9-dioate + H2O (R02603, EC 3.7.1.14). Catalysed by 2-hydroxy-6-oxonona-2,4-dienedioate hydrolase: Y013_12690, Y013_22375.
  4-Methylcatechol => 3-Methyl-cis,cis-hexadienedioate. 4-Methylcatechol + Oxygen <=> 3-Methyl-cis,cis-hexadienedioate (R05299, EC 1.13.11.1). Catalysed by catechol 1,2-dioxygenase: Y013_13540.
  3-Methyl-cis,cis-hexadienedioate <=> 3-Methylmuconolactone (R09229, EC 5.5.1.1). Catalysed by muconate cycloisomerase: Y013_13535.
  Toluate => cis-1,2-Dihydroxy-4-methylcyclohexa-3,5-diene-1-carboxylate. Toluate + Oxygen + NADPH + H+ <=> cis-1,2-Dihydroxy-4-methylcyclohexa-3,5-diene-1-carboxylate + NADP+ (R05291, EC 1.14.12.-). Catalysed by benzoate/toluate 1,2-dioxygenase subunit alpha: Y013_13585; benzoate/toluate 1,2-dioxygenase subunit beta: Y013_13590; benzoate/toluate 1,2-dioxygenase reductase component: Y013_13595.
  cis-1,2-Dihydroxy-4-methylcyclohexa-3,5-diene-1-carboxylate => 4-Methylcatechol. cis-1,2-Dihydroxy-4-methylcyclohexa-3,5-diene-1-carboxylate + NADP+ <=> 4-Methylcatechol + CO2 + NADPH + H+ (R05293, EC 1.3.1.67). Catalysed by dihydroxycyclohexadiene carboxylate dehydrogenase: benD.
  3,4-Dihydroxybenzoate => 3-Carboxy-cis,cis-muconate. 3,4-Dihydroxybenzoate + Oxygen <=> 3-Carboxy-cis,cis-muconate (R01631, EC 1.13.11.3). Catalysed by protocatechuate 3,4-dioxygenase, alpha subunit: Y013_00945; protocatechuate 3,4-dioxygenase, beta subunit: Y013_00950.
  3-Carboxy-cis,cis-muconate => 2-Carboxy-2,5-dihydro-5-oxofuran-2-acetate. 2-Carboxy-2,5-dihydro-5-oxofuran-2-acetate <=> 3-Carboxy-cis,cis-muconate (R03307, EC 5.5.1.2). Catalysed by 3-carboxy-cis,cis-muconate cycloisomerase: Y013_13390.
  2-Carboxy-2,5-dihydro-5-oxofuran-2-acetate => 2-Oxo-2,3-dihydrofuran-5-acetate. 2-Carboxy-2,5-dihydro-5-oxofuran-2-acetate <=> 2-Oxo-2,3-dihydrofuran-5-acetate + CO2 (R03470, EC 4.1.1.44). Catalysed by 4-carboxymuconolactone decarboxylase: Y013_21885; 3-oxoadipate enol-lactonase / 4-carboxymuconolactone decarboxylase: Y013_13395.
  4-Hydroxybenzoate => 3,4-Dihydroxybenzoate. 4-Hydroxybenzoate + Oxygen + NADPH + H+ <=> 3,4-Dihydroxybenzoate + NADP+ + H2O (R01298, EC 1.14.13.2). Catalysed by p-hydroxybenzoate 3-monooxygenase: Y013_15850.
  Benzoate => (1R,6S)-1,6-Dihydroxycyclohexa-2,4-diene-1-carboxylate. Benzoate + NADPH + H+ + Oxygen <=> (1R,6S)-1,6-Dihydroxycyclohexa-2,4-diene-1-carboxylate + NADP+ (R05622, EC 1.14.12.10). Catalysed by benzoate/toluate 1,2-dioxygenase subunit alpha: Y013_13585; benzoate/toluate 1,2-dioxygenase subunit beta: Y013_13590; benzoate/toluate 1,2-dioxygenase reductase component: Y013_13595.
  3-Hydroxybenzaldehyde => 3-Hydroxybenzoate. 3-Hydroxybenzaldehyde + NAD+ + H2O <=> 3-Hydroxybenzoate + NADH + H+ (R07667, EC 1.2.1.28). Catalysed by benzaldehyde dehydrogenase (NAD): Y013_22045.
  epsilon-Caprolactone => 6-Hydroxyhexanoic acid. epsilon-Caprolactone + H2O <=> 6-Hydroxyhexanoic acid (R03751, EC 3.1.1.17, 3.1.1.83). Catalysed by gluconolactonase: Y013_23805; epsilon-lactone hydrolase: Y013_12975.
  Adipate semialdehyde => Adipate. Adipate semialdehyde + NADP+ + H2O <=> Adipate + NADPH + H+ (R05099, EC 1.2.1.4). Catalysed by NADP-dependent aldehyde dehydrogenase: Y013_12795.
  4-Hydroxyphenylacetate => 3,4-Dihydroxyphenylacetate. 4-Hydroxyphenylacetate + Oxygen + NADH + H+ <=> 3,4-Dihydroxyphenylacetate + NAD+ + H2O (R02698, EC 1.14.14.9). Catalysed by 4-hydroxyphenylacetate 3-monooxygenase: Y013_12530, Y013_13560.
  3,4-Dihydroxy-9,10-secoandrosta-1,3,5(10)-triene-9,17-dione => 3-Hydroxy-5,9,17-trioxo-4,5:9,10-disecoandrosta-1(10),2-dien-4-oate. 3,4-Dihydroxy-9,10-secoandrosta-1,3,5(10)-triene-9,17-dione + Oxygen <=> 3-Hydroxy-5,9,17-trioxo-4,5:9,10-disecoandrosta-1(10),2-dien-4-oate (R04597, EC 1.13.11.25). Catalysed by 3,4-dihydroxy-9,10-secoandrosta-1,3,5(10)-triene-9,17-dione 4,5-dioxygenase: Y013_19035, Y013_19285.
  3-Hydroxy-5,9,17-trioxo-4,5:9,10-disecoandrosta-1(10),2-dien-4-oate => 3-[(3aS,4S,7aS)-7a-Methyl-1,5-dioxo-octahydro-1H-inden-4-yl]propanoate. 3-Hydroxy-5,9,17-trioxo-4,5:9,10-disecoandrosta-1(10),2-dien-4-oate + H2O <=> 3-[(3aS,4S,7aS)-7a-Methyl-1,5-dioxo-octahydro-1H-inden-4-yl]propanoate + (2Z,4Z)-2-Hydroxyhexa-2,4-dienoate (R09883, EC 3.7.1.17). Catalysed by 4,5:9,10-diseco-3-hydroxy-5,9,17-trioxoandrosta-1(10),2-diene-4-oate hydrolase: Y013_19030.
  2,4-Dichlorophenol => 3,5-Dichlorocatechol. 2,4-Dichlorophenol + Oxygen + NADPH + H+ <=> 3,5-Dichlorocatechol + NADP+ + H2O (R03997, EC 1.14.13.20). Catalysed by 2,4-dichlorophenol 6-monooxygenase: Y013_12685.
  2-Chloromaleylacetate => 2-Maleylacetate. 2-Chloromaleylacetate + NADH <=> 2-Maleylacetate + NAD+ + Cl- (R05355, EC 1.3.1.32). Catalysed by maleylacetate reductase: Y013_21430.
  4-Chlorophenol => 4-Chlorocatechol. 4-Chlorophenol + Oxygen + NADPH + H+ <=> 4-Chlorocatechol + NADP+ + H2O (R05441, EC 1.14.13.20). Catalysed by 2,4-dichlorophenol 6-monooxygenase: Y013_12685.
  (4R,7R)-4-Isopropenyl-7-methyl-2-oxo-oxepanone => (3R)-6-Hydroxy-3-isopropenyl-heptanoate. (4R,7R)-4-Isopropenyl-7-methyl-2-oxo-oxepanone + H2O <=> (3R)-6-Hydroxy-3-isopropenyl-heptanoate (R06390, EC 3.1.1.83). Catalysed by epsilon-lactone hydrolase: Y013_12975.
  3-(2,3-Dihydroxyphenyl)propanoate => 2-Hydroxy-6-oxonona-2,4-diene-1,9-dioate. 3-(2,3-Dihydroxyphenyl)propanoate + Oxygen <=> 2-Hydroxy-6-oxonona-2,4-diene-1,9-dioate (R04376, EC 1.13.11.16). Catalysed by 2,3-dihydroxyphenylpropionate 1,2-dioxygenase: mhpB, Y013_22370.
  Phenylpropanoate => cis-3-(Carboxy-ethyl)-3,5-cyclo-hexadiene-1,2-diol. Phenylpropanoate + Oxygen + NADH + H+ <=> cis-3-(Carboxy-ethyl)-3,5-cyclo-hexadiene-1,2-diol + NAD+ (R06782, EC 1.14.12.19). Catalysed by 3-phenylpropionate/trans-cinnamate dioxygenase ferredoxin reductase component: Y013_00525, Y013_18115; 3-phenylpropionate/trans-cinnamate dioxygenase ferredoxin component: Y013_18105.
  1-Hydroxymethylnaphthalene => 1-Naphthaldehyde. 1-Hydroxymethylnaphthalene + NAD+ <=> 1-Naphthaldehyde + NADH + H+ (R06917, EC 1.1.1.1). Catalysed by S-(hydroxymethyl)glutathione dehydrogenase / alcohol dehydrogenase: Y013_06250; alcohol dehydrogenase, propanol-preferring: Y013_11165, Y013_15285, Y013_26015.
  (2-Naphthyl)methanol => 2-Naphthaldehyde. (2-Naphthyl)methanol + NAD+ <=> 2-Naphthaldehyde + NADH + H+ (R06927, EC 1.1.1.1). Catalysed by S-(hydroxymethyl)glutathione dehydrogenase / alcohol dehydrogenase: Y013_06250; alcohol dehydrogenase, propanol-preferring: Y013_11165, Y013_15285, Y013_26015.
  2-Bromomaleylacetate => 2-Maleylacetate. 2-Bromomaleylacetate + NADH + H+ <=> 2-Maleylacetate + NAD+ + Bromide (R07781, EC 1.3.1.32). Catalysed by maleylacetate reductase: Y013_21430.
  2-Fluorobenzoate => 6-Fluorocyclohexadiene-cis,cis-1,2-diol-1-carboxylate. 2-Fluorobenzoate + NADH + H+ + Oxygen <=> 6-Fluorocyclohexadiene-cis,cis-1,2-diol-1-carboxylate + NAD+ (R08101, EC 1.14.12.10). Catalysed by benzoate/toluate 1,2-dioxygenase subunit alpha: Y013_13585; benzoate/toluate 1,2-dioxygenase subunit beta: Y013_13590; benzoate/toluate 1,2-dioxygenase reductase component: Y013_13595.
  3-Fluorobenzoate => 5-Fluorocyclohexadiene-cis,cis-1,2-diol-1-carboxylate. 3-Fluorobenzoate + NADH + H+ + Oxygen <=> 5-Fluorocyclohexadiene-cis,cis-1,2-diol-1-carboxylate + NAD+ (R08109, EC 1.14.12.10). Catalysed by benzoate/toluate 1,2-dioxygenase subunit alpha: Y013_13585; benzoate/toluate 1,2-dioxygenase subunit beta: Y013_13590; benzoate/toluate 1,2-dioxygenase reductase component: Y013_13595.
  5-Fluorocyclohexadiene-cis,cis-1,2-diol-1-carboxylate => 4-Fluorocatechol. 5-Fluorocyclohexadiene-cis,cis-1,2-diol-1-carboxylate + NAD+ <=> 4-Fluorocatechol + NADH + CO2 + H+ (R08112, EC 1.3.1.25). Catalysed by dihydroxycyclohexadiene carboxylate dehydrogenase: benD.
  4-Fluorobenzoate => 4-Fluorocyclohexadiene-cis,cis-1,2-diol-1-carboxylate. 4-Fluorobenzoate + NADH + H+ + Oxygen <=> 4-Fluorocyclohexadiene-cis,cis-1,2-diol-1-carboxylate + NAD+ (R08110, EC 1.14.12.10). Catalysed by benzoate/toluate 1,2-dioxygenase subunit alpha: Y013_13585; benzoate/toluate 1,2-dioxygenase subunit beta: Y013_13590; benzoate/toluate 1,2-dioxygenase reductase component: Y013_13595.
  4-Fluorocyclohexadiene-cis,cis-1,2-diol-1-carboxylate => 4-Fluorocatechol. 4-Fluorocyclohexadiene-cis,cis-1,2-diol-1-carboxylate + NAD+ <=> 4-Fluorocatechol + NADH + CO2 + H+ (R08113, EC 1.3.1.25). Catalysed by dihydroxycyclohexadiene carboxylate dehydrogenase: benD.

## Modules complete in this genome
  Benzoate degradation, benzoate => catechol / methylbenzoate => methylcatechol (M00551)
  Catechol ortho-cleavage, catechol => 3-oxoadipate (M00568)
